A KEGG organism pathway
Organism: Planococcus sp. MB-3u-03 (Prokaryotes > Bacteria > Bacilli > Planococcus)
Projected from a reference pathway through KEGG orthologs, so not all of it need apply to this organism.

Reaction sequence 1 (genes listed for only part of it)
1. Acetyl-CoA <=> Acetoacetyl-CoA. 2 Acetyl-CoA <=> CoA + Acetoacetyl-CoA (R00238, EC 2.3.1.9). Catalysed by acetyl-CoA C-acetyltransferase: CW734_10935, CW734_14395.
2. Acetoacetyl-CoA + Acetyl-CoA => (S)-3-Hydroxy-3-methylglutaryl-CoA. Reaction R01978. No gene is listed for this step.
3. (S)-3-Hydroxy-3-methylglutaryl-CoA => Acetoacetate + Acetyl-CoA. (S)-3-Hydroxy-3-methylglutaryl-CoA <=> Acetyl-CoA + Acetoacetate (R01360, EC 4.1.3.4). Catalysed by hydroxymethylglutaryl-CoA lyase: CW734_10940, CW734_17280.
4. Acetoacetate <=> (R)-3-Hydroxybutanoate. (R)-3-Hydroxybutanoate + NAD+ <=> Acetoacetate + NADH + H+ (R01361, EC 1.1.1.30). Catalysed by 3-hydroxybutyrate dehydrogenase: CW734_05650, CW734_05810.
5. From the product of step 3: Acetoacetate => Acetone. Reaction R01366. No gene is listed for this step.

Further reactions
- Succinate semialdehyde => Succinate. Succinate semialdehyde + NAD+ + H2O <=> Succinate + NADH + H+ (R00713, EC 1.2.1.16). Catalysed by succinate-semialdehyde dehydrogenase / glutarate-semialdehyde dehydrogenase: gabD (CW734_12580).
- Succinate semialdehyde => Succinate. Succinate semialdehyde + NADP+ + H2O <=> Succinate + NADPH + H+ (R00714, EC 1.2.1.16, 1.2.1.79). Catalysed by succinate-semialdehyde dehydrogenase / glutarate-semialdehyde dehydrogenase: gabD.
- Acetoacetate <=> Acetoacetyl-CoA. Succinyl-CoA + Acetoacetate <=> Succinate + Acetoacetyl-CoA (R00410, EC 2.8.3.5). Catalysed by 3-oxoacid CoA-transferase subunit A: CW734_07665; 3-oxoacid CoA-transferase subunit B: CW734_07670.
- Succinate <=> Fumarate. Quinone + Succinate <=> Hydroquinone + Fumarate (R02164, EC 1.3.5.1). Catalysed by succinate dehydrogenase flavoprotein subunit: CW734_08250; succinate dehydrogenase iron-sulfur subunit: CW734_08255; succinate dehydrogenase cytochrome b subunit: CW734_08245.
- (R)-Malate <=> Pyruvate. (R)-Malate + NAD+ <=> Pyruvate + CO2 + NADH + H+ (R00215, EC 1.1.1.83). Catalysed by tartrate dehydrogenase/decarboxylase / D-malate dehydrogenase: CW734_04395.
- Pyruvate => (S)-2-Acetolactate. (S)-2-Acetolactate + CO2 <=> 2 Pyruvate (R00226, EC 2.2.1.6). Catalysed by acetolactate synthase I/II/III large subunit: ilvB (CW734_01805); acetolactate synthase I/III small subunit: CW734_01810.
- Butanoyl-CoA => Crotonoyl-CoA. Butanoyl-CoA + FAD <=> FADH2 + Crotonoyl-CoA (R01175, EC 1.3.8.1). Catalysed by butyryl-CoA dehydrogenase: CW734_14380.
- Crotonoyl-CoA <=> (S)-3-Hydroxybutanoyl-CoA. (S)-3-Hydroxybutanoyl-CoA <=> Crotonoyl-CoA + H2O (R03026, EC 4.2.1.150). Catalysed by short-chain-enoyl-CoA hydratase: CW734_06855, CW734_15170.
- (S)-3-Hydroxybutanoyl-CoA <=> Acetoacetyl-CoA. (S)-3-Hydroxybutanoyl-CoA + NAD+ <=> Acetoacetyl-CoA + NADH + H+ (R01975, EC 1.1.1.35). Catalysed by 3-hydroxyacyl-CoA dehydrogenase: CW734_07130.
- (S)-3-Hydroxybutanoyl-CoA <=> Acetoacetyl-CoA. (S)-3-Hydroxybutanoyl-CoA + NADP+ <=> Acetoacetyl-CoA + NADPH + H+ (R01976, EC 1.1.1.157). Catalysed by 3-hydroxybutyryl-CoA dehydrogenase: CW734_13815, CW734_14390, CW734_15165.
- Succinyl-CoA <=> Succinate. Succinyl-CoA + Acetate <=> Acetyl-CoA + Succinate (R10343, EC 2.8.3.18). Catalysed by succinyl-CoA:acetate CoA-transferase: CW734_15855, CW734_15865.

Compounds on the reference map, across all species
Pyruvate; Acetyl-CoA; L-Glutamate; 2-Oxoglutarate; Succinate; Succinyl-CoA; Fumarate; Methanol; Butanoyl-CoA; Acetoacetate; Acetone; Succinate semialdehyde; Butanoic acid; Acetoacetyl-CoA; 4-Aminobutanoate; (S)-3-Hydroxy-3-methylglutaryl-CoA; (R)-Malate; Diacetyl; (R)-Acetoin; Crotonoyl-CoA; 4-Hydroxybutanoic acid; (R)-3-Hydroxybutanoate; (S)-3-Hydroxybutanoyl-CoA; Maleic acid; Butanal; (S)-Acetoin; Propan-2-ol; Vinylacetyl-CoA; Glutaconyl-1-CoA; Butanoylphosphate; 2-Hydroxyglutarate; (R,R)-Butane-2,3-diol; (S,S)-Butane-2,3-diol; 2-Hydroxyglutaryl-CoA; (R)-3-Hydroxybutanoyl-CoA; (R)-3-((R)-3-Hydroxybutanoyloxy)butanoate; (S)-2-Acetolactate; 1-Butanol; Poly-beta-hydroxybutyrate; 3-Butynoate; 3-Butyn-1-al; 3-Butyn-1-ol; 4-Hydroxybutyryl-CoA; Methyl acetate; meso-2,3-Butanediol; Propane; Butane

This pathway is Butanoate metabolism - Planococcus sp. MB-3u-03.
KEGG pathway plx00650
Class: Metabolism > Carbohydrate metabolism

Related pathways
- Glycolysis / Gluconeogenesis; Citrate cycle (TCA cycle); Alanine, aspartate and glutamate metabolism; Arginine and proline metabolism; Pyruvate metabolism; Vitamin B6 metabolism
